Phenylalanine metabolism in Bifidobacterium animalis subsp. lactis B420
Subsystem of Path2Models BMID000000142560, a genome-scale metabolic model of Bifidobacterium animalis subsp. lactis B420. It holds 5 reactions and 3 genes.
The model assigns no subsystems; reactions are grouped by the KEGG pathway of their KEGG reaction, so a group may be only a fragment of its pathway. Arrows are two-way because the pipeline did not curate directions.

1. L-Phenylalanine:2-oxoglutarate aminotransferase (MNXR32168_i), EC 2.6.1.1, 2.6.1.24, 2.6.1.42, 2.6.1.5, 2.6.1.57, 2.6.1.58, 2.6.1.60, 2.6.1.7, 2.6.1.9
   2-oxoglutarate + L-phenylalanine <=> keto-phenylpyruvate + L-glutamate  (intracellular)
   Genes: W7Y_1228 or W7Y_0254

2. L-phenylalanine:NAD+ oxidoreductase (deaminating) (MNXR7121_i), EC 1.4.1.20, 1.4.1.9
   H2O + NAD(+) + L-phenylalanine <=> H(+) + NADH(2-) + NH4(+) + keto-phenylpyruvate  (intracellular)
   Genes: W7Y_0254 or W7Y_1228

3. acetaldehyde:NAD+ oxidoreductase (CoA-acetylating) (MNXR353_i), EC 1.2.1.10
   H(+) + NADH(2-) + acetyl-CoA(4-) <=> CoA + acetaldehyde + NAD(+)  (intracellular)
   Genes: W7Y_0380

4. L-Phenylalanine:oxygen oxidoreductase (deaminating) (MNXR10200_i), EC 1.4.3.2
   H2O + dioxygen + L-phenylalanine <=> NH4(+) + keto-phenylpyruvate + hydrogen peroxide  (intracellular)
   Genes: W7Y_0254 or W7Y_1228

5. L-phenylalanine:pyruvate aminotransferase (MNXR8072_i), EC 2.6.1.58
   pyruvate + L-phenylalanine <=> keto-phenylpyruvate + L-alanine zwitterion  (intracellular)
   Genes: W7Y_0254 or W7Y_1228